Generated from BioCyc Pathway/Genome Database (SystemsBioinformatics/pub-data): L-cysteine biosynthesis VII (from S-sulfo-L-cysteine)
Organism: an organism or community that the file does not name
3 reactions and 1 gene.

reaction | equation | compartment | EC | gene rule | PMID
O3-Acetyl-L-serine acetate-lyase (adding hydrogen sulfide) | thiosulfate + O-acetyl-L-serine <-> S-sulfo-L-cysteine + acetate + H+ | CCO-CYTOSOL | 2.5.1.- | BP0958 | -
RXN-18586-SULFO-CYSTEINE/Reduced-NrdH-Proteins//CYS/SO3/Oxidized-NrdH-Proteins/PROTON.76. | a reduced NrdH glutaredoxin-like protein + S-sulfo-L-cysteine -> an oxidized NrdH glutaredoxin-like protein + L-cysteine + sulfite + H+ | CCO-CYTOSOL | - | - | -
RXN-18586 | a reduced glutaredoxin + S-sulfo-L-cysteine -> an oxidized glutaredoxin + L-cysteine + sulfite + H+ | CCO-CYTOSOL | - | - | -